Glutamate metabolism in Parvimonas micra KCOM 1535 ChDC B708
Subsystem of EMBL GEMs Parvimonas micra KCOM 1535 ChDC B708, a genome-scale metabolic model of Parvimonas micra KCOM 1535 ChDC B708. It holds 3 reactions and 3 genes.
The model file names no subsystems; reactions are grouped by the subsystem or pathway that their identifiers have in BiGG, VMH, KEGG or MetaCyc, so a group may be only a fragment of its pathway.

1. Glutamine synthetase, EC 6.3.1.2
   ATP + L-Glutamate + Ammonium -> ADP + L-Glutamine + H+ + Phosphate  (cytosol)
   Genes: EL196_RS07010 [WP_004833208_1]

2. Glutamate Decarboxylase, EC 4.1.1.15
   L-Glutamate + H+ -> 4-Aminobutanoate + CO2  (cytosol)
   Genes: WP_041954641.1

3. Glutamate dehydrogenase  NAD, EC 1.4.1.4
   L-Glutamate + H2O + Nicotinamide adenine dinucleotide -> 2-Oxoglutarate + H+ + Nicotinamide adenine dinucleotide - reduced + Ammonium  (cytosol)
   Genes: EL196_RS07005 [WP_004833207_1]

Genes: EL196_RS07010, WP_041954641.1, EL196_RS07005